Recon3D_copy (cdanielmachado/fluxbound): Cell Envelope Biosynthesis
Organism: Homo sapiens
15 reactions and 20 genes.
The model file names no subsystems; reactions are grouped by the subsystem or pathway that their identifiers have in BiGG, VMH, KEGG or MetaCyc, so a group may be only a fragment of its pathway.

1. Fatty-acid-CoA thioesterase (hexadecanoate), EC 3.1.2.22, 3.1.2.2
   H2O + Palmitoyl-CoA (n-C16:0CoA) → CoA + H+ + Hexadecanoate (n-C16:0)  (cytosol)

2. UTP-glucose-1-phosphate uridylyltransferase (irreversible), EC 2.7.7.9, 2.7.7.64
   D-Glucose 1-phosphate + H+ + UTP ⇌ Diphosphate + UDPglucose  (cytosol)
   Genes: UGP2 or UGP2

3. UDPglucose 6-dehydrogenase, EC 1.1.1.22
   H2O + 2 NAD+ + UDPglucose → 3 H+ + 2 NADH + UDP-D-glucuronate  (cytosol)
   Genes: UGDH

4. Mannose-1-phosphate guanylyltransferase (GDP), EC 2.7.7.22
   GDP + H+ + D-Mannose 1-phosphate → GDP-D-mannose + Phosphate  (cytosol)
   Genes: GMPPA or GMPPA or GMPPB or GMPPB

5. GDP-D-mannose dehydratase, EC 4.2.1.47
   GDP-D-mannose → GDP-4-dehydro-6-deoxy-D-mannose + H2O  (cytosol)
   Genes: GMDS

6. UDP-N-acetylglucosamine diphosphorylase, EC 2.7.7.23
   N-Acetyl-D-glucosamine 1-phosphate + H+ + UTP → Diphosphate + UDP-N-acetyl-D-glucosamine  (cytosol)
   Genes: UAP1 or UAP1L1

7. Myo-inositol 1-phosphatase, EC 3.1.3.25
   H2O + 1D-myo-Inositol 1-phosphate → Myo-Inositol + Phosphate  (cytosol)
   Genes: IMPA1 or IMPA2 or MTMR1 or MTMR2

8. Fatty-acid-CoA thioesterase (dodecanoate), EC 3.1.2.2
   Dodecanoyl-CoA (n-C12:0CoA) + H2O → CoA + Dodecanoate (n-C12:0) + H+  (cytosol)
   Genes: ACOT7 or ACOT2 or BAAT or ACOT4 or ACOT1 or ACOT6 or LOC344967

9. Fatty-acid-CoA thioesterase (octadecanoate), EC 3.1.2.2
   H2O + Stearoyl-CoA (n-C18:0CoA) ⇌ CoA + H+ + Octadecanoate (n-C18:0)  (cytosol)
   Genes: ACOT6 or ACOT1 or BAAT

10. Fatty-acid-CoA thioesterase (octadecenoate)
   H2O + Octadecenoyl-CoA (n-C18:1CoA) ⇌ CoA + H+ + Octadecenoate (n-C18:1)  (cytosol)

11. Fatty-acid-CoA thioesterase (hexanoate)
   H2O + Hexanoyl-CoA (n-C6:0CoA) ⇌ CoA + H+ + Hexanoate (n-C6:0)  (cytosol)

12. Glutamine-fructose-6-phosphate transaminase, EC 2.6.1.16
   D-Fructose 6-phosphate + L-Glutamine → D-Glucosamine 6-phosphate + L-Glutamate  (cytosol)
   Genes: GFPT1 or GFPT2

13. Fatty-acid-CoA thioesterase (tetradecanoate), EC 3.1.2.2
   H2O + Tetradecanoyl-CoA (n-C14:0CoA) → CoA + H+ + Tetradecanoate (n-C14:0)  (cytosol)
   Genes: ACOT7 or ACOT2 or BAAT or ACOT4 or ACOT1 or ACOT6 or LOC344967

14. Fatty-acid-CoA thioesterase (hexadecenoate)
   H2O + Hexadecenoyl-CoA (n-C16:1CoA) → CoA + H+ + Hexadecenoate (n-C16:1)  (cytosol)
   Genes: ACOT7 or ACOT2 or BAAT or ACOT4 or ACOT1 or ACOT6 or LOC344967

15. Ethanolamine ammonia-lyase, EC 4.3.1.7
   Ethanolamine → Acetaldehyde + Ammonium  (cytosol)